StreptococcusAgalactiae.mdl (vicru93/Community-scale-metabolic-modelling-in-AD): Transport, Inner Membrane
Organism: an organism or community that the file does not name
24 reactions and 64 genes.
The model file names no subsystems; reactions are grouped by the subsystem or pathway that their identifiers have in BiGG, VMH, KEGG or MetaCyc, so a group may be only a fragment of its pathway.

1. D-glucosamine transport via PEP:Pyr PTS
   Phosphoenolpyruvate [cytosol] + GLUM [extracellular space] ⇌ Pyruvate [cytosol] + D-Glucosamine phosphate [cytosol]
   Genes: REF_Streptococcus_agalactiae_RAST.CDS.816 and REF_Streptococcus_agalactiae_RAST.CDS.816_mRNA

2. D-fructose transport via PEP:Pyr PTS
   Phosphoenolpyruvate [cytosol] + D-Fructose [extracellular space] ⇌ Pyruvate [cytosol] + D-fructose-1-phosphate [cytosol]
   Genes: REF_Streptococcus_agalactiae_RAST.CDS.1286 and REF_Streptococcus_agalactiae_RAST.CDS.816 and REF_Streptococcus_agalactiae_RAST.CDS.816_mRNA

3. mannitol transport via PEP:Pyr PTS
   Phosphoenolpyruvate [cytosol] + D-Mannitol [extracellular space] ⇌ Pyruvate [cytosol] + D-mannitol-1-phosphate [cytosol]
   Genes: REF_Streptococcus_agalactiae_RAST.CDS.816 and REF_Streptococcus_agalactiae_RAST.CDS.816_mRNA

4. maltose transport via PEP:Pyr PTS
   Phosphoenolpyruvate [cytosol] + Maltose [extracellular space] ⇌ Pyruvate [cytosol] + maltose-6-phosphate [cytosol]
   Genes: REF_Streptococcus_agalactiae_RAST.CDS.816_mRNA and REF_Streptococcus_agalactiae_RAST.CDS.816 and REF_Streptococcus_agalactiae_RAST.CDS.1847

5. sucrose transport via PEP:Pyr PTS
   Phosphoenolpyruvate [cytosol] + Sucrose [extracellular space] ⇌ Pyruvate [cytosol] + 6-Phosphosucrose [cytosol]
   Genes: REF_Streptococcus_agalactiae_RAST.CDS.816 and REF_Streptococcus_agalactiae_RAST.CDS.1626 and REF_Streptococcus_agalactiae_RAST.CDS.816_mRNA

6. Galactitol transport via PEP:Pyr PTS
   Phosphoenolpyruvate [cytosol] + Dulcose [extracellular space] ⇌ Pyruvate [cytosol] + Galactitol 1-phosphate [cytosol]
   Genes: REF_Streptococcus_agalactiae_RAST.CDS.1740_mRNA and REF_Streptococcus_agalactiae_RAST.CDS.1740 and REF_Streptococcus_agalactiae_RAST.CDS.816 and REF_Streptococcus_agalactiae_RAST.CDS.816_mRNA

7. arbutin transport via PEP:Pyr PTS
   Phosphoenolpyruvate [cytosol] + Ursin [extracellular space] ⇌ Pyruvate [cytosol] + Arbutin-6P [cytosol]
   Genes: REF_Streptococcus_agalactiae_RAST.CDS.816 and REF_Streptococcus_agalactiae_RAST.CDS.816_mRNA

8. trehalose transport via PEP:Pyr PTS
   Phosphoenolpyruvate [cytosol] + TRHL [extracellular space] ⇌ Pyruvate [cytosol] + Trehalose 6-phosphate [cytosol]
   Genes: REF_Streptococcus_agalactiae_RAST.CDS.816_mRNA and REF_Streptococcus_agalactiae_RAST.CDS.816 and REF_Streptococcus_agalactiae_RAST.CDS.197

9. nonpolar-amino-acid-transporting ATPase, EC 3.6.3.22
   H2O [cytosol] + ATP [cytosol] + L-Leucine [extracellular space] → ADP [cytosol] + Phosphate [cytosol] + H+ [cytosol] + L-Leucine [cytosol]
   Genes: REF_Streptococcus_agalactiae_RAST.CDS.1513_mRNA and REF_Streptococcus_agalactiae_RAST.CDS.1514 and REF_Streptococcus_agalactiae_RAST.CDS.1515_mRNA and REF_Streptococcus_agalactiae_RAST.CDS.1516 and REF_Streptococcus_agalactiae_RAST.CDS.1516_mRNA and REF_Streptococcus_agalactiae_RAST.CDS.1512 and REF_Streptococcus_agalactiae_RAST.CDS.1514_mRNA and REF_Streptococcus_agalactiae_RAST.CDS.1513 and REF_Streptococcus_agalactiae_RAST.CDS.1512_mRNA and REF_Streptococcus_agalactiae_RAST.CDS.1515

10. Transport of deoxycytidine, extracellular
   H+ [extracellular space] + Deoxycytidine [extracellular space] ⇌ H+ [cytosol] + Deoxycytidine [cytosol]
   Genes: REF_Streptococcus_agalactiae_RAST.CDS.1919_mRNA and REF_Streptococcus_agalactiae_RAST.CDS.1919

11. D-methionine transport via ABC system, EC 7.4.2.j
   H2O [cytosol] + ATP [cytosol] + D-Methionine [extracellular space] → ADP [cytosol] + Phosphate [cytosol] + H+ [cytosol] + D-Methionine [cytosol]
   Genes: REF_Streptococcus_agalactiae_RAST.CDS.1572 and REF_Streptococcus_agalactiae_RAST.CDS.771_mRNA and REF_Streptococcus_agalactiae_RAST.CDS.771 and REF_Streptococcus_agalactiae_RAST.CDS.770 and REF_Streptococcus_agalactiae_RAST.CDS.1572_mRNA and REF_Streptococcus_agalactiae_RAST.CDS.964_mRNA and REF_Streptococcus_agalactiae_RAST.CDS.964 and REF_Streptococcus_agalactiae_RAST.CDS.770_mRNA and REF_Streptococcus_agalactiae_RAST.CDS.1569 and REF_Streptococcus_agalactiae_RAST.CDS.1569_mRNA

12. Maltose-ABC transport, EC 3.6.3.18, 3.6.3.19
   H2O [cytosol] + ATP [cytosol] + Maltose [extracellular space] → ADP [cytosol] + Phosphate [cytosol] + H+ [cytosol] + Maltose [cytosol]
   Genes: REF_Streptococcus_agalactiae_RAST.CDS.1398 and REF_Streptococcus_agalactiae_RAST.CDS.1398_mRNA and REF_Streptococcus_agalactiae_RAST.CDS.1396_mRNA and REF_Streptococcus_agalactiae_RAST.CDS.1397_mRNA and REF_Streptococcus_agalactiae_RAST.CDS.1397 and REF_Streptococcus_agalactiae_RAST.CDS.1396

13. Glycine betaine transport via ABC system, EC 3.A.1.12.-
   H2O [cytosol] + ATP [cytosol] + BET [extracellular space] → ADP [cytosol] + Phosphate [cytosol] + H+ [cytosol] + BET [cytosol]
   Genes: REF_Streptococcus_agalactiae_RAST.CDS.1977 and REF_Streptococcus_agalactiae_RAST.CDS.1732_mRNA and REF_Streptococcus_agalactiae_RAST.CDS.1977_mRNA and REF_Streptococcus_agalactiae_RAST.CDS.1978 and REF_Streptococcus_agalactiae_RAST.CDS.1732 and REF_Streptococcus_agalactiae_RAST.CDS.1731

14. manganese transport in via proton symport, EC 2.A.55.-.-
   Mn2+ [extracellular space] + H+ [extracellular space] → Mn2+ [cytosol] + H+ [cytosol]
   Genes: REF_Streptococcus_agalactiae_RAST.CDS.740_mRNA and REF_Streptococcus_agalactiae_RAST.CDS.740

15. D-glucose transport via PEP:Pyr PTS
   D-Glucose [extracellular space] + Phosphoenolpyruvate [cytosol] → Pyruvate [cytosol] + D-glucose-6-phosphate [cytosol]
   Genes: REF_Streptococcus_agalactiae_RAST.CDS.815_mRNA and REF_Streptococcus_agalactiae_RAST.CDS.199 and REF_Streptococcus_agalactiae_RAST.CDS.815 and REF_Streptococcus_agalactiae_RAST.CDS.816_mRNA and REF_Streptococcus_agalactiae_RAST.CDS.816 and REF_Streptococcus_agalactiae_RAST.CDS.1847

16. monosaccharide-transporting ATPase, EC 3.6.3.17
   H2O [cytosol] + ATP [cytosol] + D-Ribose [extracellular space] → ADP [cytosol] + Phosphate [cytosol] + H+ [cytosol] + D-Ribose [cytosol]
   Genes: REF_Streptococcus_agalactiae_RAST.CDS.121 and REF_Streptococcus_agalactiae_RAST.CDS.118_mRNA and REF_Streptococcus_agalactiae_RAST.CDS.120 and REF_Streptococcus_agalactiae_RAST.CDS.121_mRNA and REF_Streptococcus_agalactiae_RAST.CDS.119_mRNA and REF_Streptococcus_agalactiae_RAST.CDS.120_mRNA and REF_Streptococcus_agalactiae_RAST.CDS.119 and REF_Streptococcus_agalactiae_RAST.CDS.118

17. Crotono-betaine ABC transport
   H2O [cytosol] + ATP [cytosol] + crotonobetaine [extracellular space] → ADP [cytosol] + Phosphate [cytosol] + H+ [cytosol] + crotonobetaine [cytosol]
   Genes: REF_Streptococcus_agalactiae_RAST.CDS.1977 and REF_Streptococcus_agalactiae_RAST.CDS.1977_mRNA and REF_Streptococcus_agalactiae_RAST.CDS.1978

18. nonpolar-amino-acid-transporting ATPase, EC 3.6.3.22
   H2O [cytosol] + ATP [cytosol] + L-Isoleucine [extracellular space] → ADP [cytosol] + Phosphate [cytosol] + H+ [cytosol] + L-Isoleucine [cytosol]
   Genes: REF_Streptococcus_agalactiae_RAST.CDS.1513_mRNA and REF_Streptococcus_agalactiae_RAST.CDS.1514 and REF_Streptococcus_agalactiae_RAST.CDS.1515_mRNA and REF_Streptococcus_agalactiae_RAST.CDS.1516 and REF_Streptococcus_agalactiae_RAST.CDS.1516_mRNA and REF_Streptococcus_agalactiae_RAST.CDS.1512 and REF_Streptococcus_agalactiae_RAST.CDS.1514_mRNA and REF_Streptococcus_agalactiae_RAST.CDS.1513 and REF_Streptococcus_agalactiae_RAST.CDS.1512_mRNA and REF_Streptococcus_agalactiae_RAST.CDS.1515

19. Uracil permease, EC 2.A.40.-.-
   H+ [extracellular space] + Uracil [extracellular space] ⇌ H+ [cytosol] + Uracil [cytosol]
   Genes: REF_Streptococcus_agalactiae_RAST.CDS.1128 or REF_Streptococcus_agalactiae_RAST.CDS.1128

20. thiamine transport via ABC system, EC 7.6.2.p
   H2O [cytosol] + ATP [cytosol] + Thiamin [extracellular space] → ADP [cytosol] + Phosphate [cytosol] + H+ [cytosol] + Thiamin [cytosol]
   Genes: (REF_Streptococcus_agalactiae_RAST.CDS.832_mRNA and REF_Streptococcus_agalactiae_RAST.CDS.832) or (REF_Streptococcus_agalactiae_RAST.CDS.831 and REF_Streptococcus_agalactiae_RAST.CDS.831_mRNA)

21. arginine/ornithine antiporter (periplasm)
   L-Arginine [extracellular space] + Ornithine [cytosol] ⇌ L-Arginine [cytosol] + Ornithine [extracellular space]
   Genes: REF_Streptococcus_agalactiae_RAST.CDS.1972_mRNA and REF_Streptococcus_agalactiae_RAST.CDS.1972 and REF_Streptococcus_agalactiae_RAST.CDS.2016_mRNA and REF_Streptococcus_agalactiae_RAST.CDS.2016

22. acetate reversible transport via proton symport, EC 2.A.1.13.-
   Acetate [extracellular space] + H+ [extracellular space] ⇌ Acetate [cytosol] + H+ [cytosol]

23. formate transport in via proton symport
   Formate [extracellular space] + H+ [extracellular space] ⇌ Formate [cytosol] + H+ [cytosol]

24. h2s transport (periplasm)
   H2S [cytosol] ⇌ H2S [extracellular space]

Genes: REF_Streptococcus_agalactiae_RAST.CDS.816, REF_Streptococcus_agalactiae_RAST.CDS.816_mRNA, REF_Streptococcus_agalactiae_RAST.CDS.1286, REF_Streptococcus_agalactiae_RAST.CDS.1513_mRNA, REF_Streptococcus_agalactiae_RAST.CDS.1514, REF_Streptococcus_agalactiae_RAST.CDS.1515_mRNA, REF_Streptococcus_agalactiae_RAST.CDS.1516, REF_Streptococcus_agalactiae_RAST.CDS.1516_mRNA, REF_Streptococcus_agalactiae_RAST.CDS.1512, REF_Streptococcus_agalactiae_RAST.CDS.1514_mRNA, REF_Streptococcus_agalactiae_RAST.CDS.1513, REF_Streptococcus_agalactiae_RAST.CDS.1512_mRNA, REF_Streptococcus_agalactiae_RAST.CDS.1515, REF_Streptococcus_agalactiae_RAST.CDS.1847, REF_Streptococcus_agalactiae_RAST.CDS.1919_mRNA, REF_Streptococcus_agalactiae_RAST.CDS.1919, REF_Streptococcus_agalactiae_RAST.CDS.1626, REF_Streptococcus_agalactiae_RAST.CDS.1740_mRNA, REF_Streptococcus_agalactiae_RAST.CDS.1740, REF_Streptococcus_agalactiae_RAST.CDS.1572, REF_Streptococcus_agalactiae_RAST.CDS.771_mRNA, REF_Streptococcus_agalactiae_RAST.CDS.771, REF_Streptococcus_agalactiae_RAST.CDS.770, REF_Streptococcus_agalactiae_RAST.CDS.1572_mRNA, REF_Streptococcus_agalactiae_RAST.CDS.964_mRNA, REF_Streptococcus_agalactiae_RAST.CDS.964, REF_Streptococcus_agalactiae_RAST.CDS.770_mRNA, REF_Streptococcus_agalactiae_RAST.CDS.1569, REF_Streptococcus_agalactiae_RAST.CDS.1569_mRNA, REF_Streptococcus_agalactiae_RAST.CDS.1398, REF_Streptococcus_agalactiae_RAST.CDS.1398_mRNA, REF_Streptococcus_agalactiae_RAST.CDS.1396_mRNA, REF_Streptococcus_agalactiae_RAST.CDS.1397_mRNA, REF_Streptococcus_agalactiae_RAST.CDS.1397, REF_Streptococcus_agalactiae_RAST.CDS.1396, REF_Streptococcus_agalactiae_RAST.CDS.1977, REF_Streptococcus_agalactiae_RAST.CDS.1732_mRNA, REF_Streptococcus_agalactiae_RAST.CDS.1977_mRNA, REF_Streptococcus_agalactiae_RAST.CDS.1978, REF_Streptococcus_agalactiae_RAST.CDS.1732, REF_Streptococcus_agalactiae_RAST.CDS.1731, REF_Streptococcus_agalactiae_RAST.CDS.740_mRNA, REF_Streptococcus_agalactiae_RAST.CDS.740, REF_Streptococcus_agalactiae_RAST.CDS.815_mRNA, REF_Streptococcus_agalactiae_RAST.CDS.199, REF_Streptococcus_agalactiae_RAST.CDS.815, REF_Streptococcus_agalactiae_RAST.CDS.197, REF_Streptococcus_agalactiae_RAST.CDS.121, REF_Streptococcus_agalactiae_RAST.CDS.118_mRNA, REF_Streptococcus_agalactiae_RAST.CDS.120, REF_Streptococcus_agalactiae_RAST.CDS.121_mRNA, REF_Streptococcus_agalactiae_RAST.CDS.119_mRNA, REF_Streptococcus_agalactiae_RAST.CDS.120_mRNA, REF_Streptococcus_agalactiae_RAST.CDS.119, REF_Streptococcus_agalactiae_RAST.CDS.118, REF_Streptococcus_agalactiae_RAST.CDS.1128, REF_Streptococcus_agalactiae_RAST.CDS.832_mRNA, REF_Streptococcus_agalactiae_RAST.CDS.832, REF_Streptococcus_agalactiae_RAST.CDS.831, REF_Streptococcus_agalactiae_RAST.CDS.831_mRNA, REF_Streptococcus_agalactiae_RAST.CDS.1972_mRNA, REF_Streptococcus_agalactiae_RAST.CDS.1972, REF_Streptococcus_agalactiae_RAST.CDS.2016_mRNA, REF_Streptococcus_agalactiae_RAST.CDS.2016